A KEGG organism pathway
Organism: Vibrio cholerae O49 1154-74 (Prokaryotes > Bacteria > other Gammaproteobacteria > Vibrio)
The steps and any description are KEGG's general ones. This genome's genes are matched to them by orthology.

[Genes]
* VAA049_1939: hypothetical protein [K01581; EC 4.1.1.17]
* petA (VAA049_3117): ubiquinol-cytochrome c reductase, iron-sulfur subunit [K00411; EC 7.1.1.8]

The pathway described above: Efferocytosis - Vibrio cholerae O49 1154-74
KEGG pathway vcx04148
Class: Cellular Processes > Transport and catabolism
